A KEGG organism pathway
Organism: Spongiibacter sp. IMCC21906 (Prokaryotes > Bacteria > other Gammaproteobacteria > Spongiibacter)
The steps and any description are KEGG's general ones. This genome's genes are matched to them by orthology.

## Reaction sequence 1
(1) Acetyl-CoA + Oxaloacetate <=> Citrate. Citrate + CoA <=> Acetyl-CoA + H2O + Oxaloacetate (R00351, EC 2.3.3.1). Catalysed by citrate synthase: IMCC21906_02221.
(2) Citrate => Isocitrate. Citrate <=> cis-Aconitate + H2O (R01325, EC 4.2.1.3). Catalysed by aconitate hydratase: IMCC21906_01676; aconitate hydratase 2 / 2-methylisocitrate dehydratase: IMCC21906_02279. Then: Isocitrate <=> cis-Aconitate + H2O (R01900, EC 4.2.1.3). Catalysed by aconitate hydratase: IMCC21906_01676; aconitate hydratase 2 / 2-methylisocitrate dehydratase: IMCC21906_02279. Alternatively: Citrate <=> Isocitrate (R01324, EC 4.2.1.3). Catalysed by aconitate hydratase: IMCC21906_01676; aconitate hydratase 2 / 2-methylisocitrate dehydratase: IMCC21906_02279.
(3) Isocitrate => 2-Oxoglutarate. Isocitrate + NADP+ <=> Oxalosuccinate + NADPH + H+ (R01899, EC 1.1.1.42). Catalysed by isocitrate dehydrogenase: IMCC21906_01996. Then: Oxalosuccinate <=> 2-Oxoglutarate + CO2 (R00268, EC 1.1.1.42). Catalysed by isocitrate dehydrogenase: IMCC21906_01996. Alternatively: Isocitrate + NADP+ <=> 2-Oxoglutarate + CO2 + NADPH + H+ (R00267, EC 1.1.1.42). Catalysed by isocitrate dehydrogenase: IMCC21906_01996.
(4) 2-Oxoglutarate + Enzyme N6-(lipoyl)lysine => [Dihydrolipoyllysine-residue succinyltransferase] S-succinyldihydrolipoyllysine. 2-Oxoglutarate + Thiamin diphosphate <=> 3-Carboxy-1-hydroxypropyl-ThPP + CO2 (R00621, EC 1.2.4.2). Catalysed by 2-oxoglutarate dehydrogenase E1 component: IMCC21906_02216. Then: 3-Carboxy-1-hydroxypropyl-ThPP + Enzyme N6-(lipoyl)lysine <=> [Dihydrolipoyllysine-residue succinyltransferase] S-succinyldihydrolipoyllysine + Thiamin diphosphate (R03316, EC 1.2.4.2). Catalysed by 2-oxoglutarate dehydrogenase E1 component: IMCC21906_02216. Alternatively: 2-Oxoglutarate + Enzyme N6-(lipoyl)lysine <=> [Dihydrolipoyllysine-residue succinyltransferase] S-succinyldihydrolipoyllysine + CO2 (R01700, EC 1.2.4.2). Catalysed by 2-oxoglutarate dehydrogenase E1 component: IMCC21906_02216.
(5) [Dihydrolipoyllysine-residue succinyltransferase] S-succinyldihydrolipoyllysine => Succinyl-CoA + Enzyme N6-(dihydrolipoyl)lysine. Succinyl-CoA + Enzyme N6-(dihydrolipoyl)lysine <=> CoA + [Dihydrolipoyllysine-residue succinyltransferase] S-succinyldihydrolipoyllysine (R02570, EC 2.3.1.61). Catalysed by 2-oxoglutarate dehydrogenase E2 component (dihydrolipoamide succinyltransferase): IMCC21906_02215.
(6) Enzyme N6-(dihydrolipoyl)lysine => Enzyme N6-(lipoyl)lysine. Enzyme N6-(dihydrolipoyl)lysine + NAD+ <=> Enzyme N6-(lipoyl)lysine + NADH + H+ (R07618, EC 1.8.1.4). Catalysed by dihydrolipoyl dehydrogenase: IMCC21906_02214.
  Alternative to steps 4-5: 2-Oxoglutarate <=> Succinyl-CoA. 2 Reduced ferredoxin + Succinyl-CoA + CO2 + 2 H+ <=> 2 Oxidized ferredoxin + 2-Oxoglutarate + CoA (R01197, EC 1.2.7.11, 1.2.7.3). Catalysed by 2-oxoglutarate/2-oxoacid ferredoxin oxidoreductase subunit alpha: IMCC21906_01459; 2-oxoglutarate/2-oxoacid ferredoxin oxidoreductase subunit beta: IMCC21906_01460.
(7) Succinyl-CoA <=> Succinate. ATP + Succinate + CoA <=> ADP + Orthophosphate + Succinyl-CoA (R00405, EC 6.2.1.5). Catalysed by succinyl-CoA synthetase alpha subunit: IMCC21906_02212; succinyl-CoA synthetase beta subunit: IMCC21906_02213.
(8) Succinate <=> Fumarate. Quinone + Succinate <=> Hydroquinone + Fumarate (R02164, EC 1.3.5.1). Catalysed by succinate dehydrogenase flavoprotein subunit: IMCC21906_02218; succinate dehydrogenase iron-sulfur subunit: IMCC21906_02217; succinate dehydrogenase cytochrome b subunit: IMCC21906_02220; succinate dehydrogenase membrane anchor subunit: IMCC21906_02219.
(9) Fumarate <=> (S)-Malate. (S)-Malate <=> Fumarate + H2O (R01082, EC 4.2.1.2). Catalysed by fumarate hydratase, class I: IMCC21906_01279; fumarate hydratase, class II: IMCC21906_02353.
(10) (S)-Malate <=> Oxaloacetate. (S)-Malate + NAD+ <=> Oxaloacetate + NADH + H+ (R00342, EC 1.1.1.37). Catalysed by malate dehydrogenase: IMCC21906_02339.

## Reaction sequence 2
(1) Glycerone phosphate <=> D-Glyceraldehyde 3-phosphate. D-Glyceraldehyde 3-phosphate <=> Glycerone phosphate (R01015, EC 5.3.1.1). Catalysed by triosephosphate isomerase (TIM): IMCC21906_03126.
(2) D-Glyceraldehyde 3-phosphate <=> 3-Phospho-D-glyceroyl phosphate. D-Glyceraldehyde 3-phosphate + Orthophosphate + NAD+ <=> 3-Phospho-D-glyceroyl phosphate + NADH + H+ (R01061, EC 1.2.1.12). Catalysed by glyceraldehyde 3-phosphate dehydrogenase (phosphorylating): IMCC21906_02055.
(3) 3-Phospho-D-glyceroyl phosphate <=> 3-Phospho-D-glycerate. ATP + 3-Phospho-D-glycerate <=> ADP + 3-Phospho-D-glyceroyl phosphate (R01512, EC 2.7.2.3). Catalysed by phosphoglycerate kinase: IMCC21906_00767.
(4) 3-Phospho-D-glycerate <=> 2-Phospho-D-glycerate. 2-Phospho-D-glycerate <=> 3-Phospho-D-glycerate (R01518, EC 5.4.2.12). Catalysed by 2,3-bisphosphoglycerate-independent phosphoglycerate mutase: IMCC21906_00824.
(5) 2-Phospho-D-glycerate <=> Phosphoenolpyruvate. 2-Phospho-D-glycerate <=> Phosphoenolpyruvate + H2O (R00658, EC 4.2.1.11). Catalysed by enolase 1/2/3: IMCC21906_01894.
(6) Phosphoenolpyruvate => Pyruvate. ATP + Pyruvate <=> ADP + Phosphoenolpyruvate (R00200, EC 2.7.1.40). Catalysed by pyruvate kinase: IMCC21906_02673.

## Reaction sequence 3
(1) D-Fructose 6-phosphate + D-Glyceraldehyde 3-phosphate <=> D-Erythrose 4-phosphate + D-Xylulose 5-phosphate (R01067, EC 2.2.1.1). Catalysed by transketolase: IMCC21906_00765.
(2) D-Erythrose 4-phosphate + D-Fructose 6-phosphate <=> Sedoheptulose 7-phosphate + D-Glyceraldehyde 3-phosphate. Sedoheptulose 7-phosphate + D-Glyceraldehyde 3-phosphate <=> D-Erythrose 4-phosphate + D-Fructose 6-phosphate (R08575, EC 2.2.1.2). Catalysed by transaldolase: IMCC21906_01939.
(3) Sedoheptulose 7-phosphate + D-Glyceraldehyde 3-phosphate <=> D-Ribose 5-phosphate + D-Xylulose 5-phosphate (R01641, EC 2.2.1.1). Catalysed by transketolase: IMCC21906_00765.
(4) D-Xylulose 5-phosphate <=> D-Ribulose 5-phosphate. D-Ribulose 5-phosphate <=> D-Xylulose 5-phosphate (R01529, EC 5.1.3.1). Catalysed by ribulose-phosphate 3-epimerase: IMCC21906_01520.
(5) D-Ribulose 5-phosphate <=> D-Ribose 5-phosphate. D-Ribose 5-phosphate <=> D-Ribulose 5-phosphate (R01056, EC 5.3.1.6). Catalysed by ribose 5-phosphate isomerase A: IMCC21906_00779.

## Reaction sequence 4
(1) Acetyl-CoA + Oxaloacetate <=> Citrate. Reaction R00351 (IMCC21906_02221), as in step 1 of reaction sequence 1.
(2) Citrate => cis-Aconitate. Reaction R01325 (IMCC21906_01676, IMCC21906_02279), as in step 2 of reaction sequence 1.
(3) cis-Aconitate => Isocitrate. Reaction R01900 (IMCC21906_01676, IMCC21906_02279), as in step 2 of reaction sequence 1.
(4) Isocitrate => Glyoxylate. Isocitrate <=> Succinate + Glyoxylate (R00479, EC 4.1.3.1). Catalysed by isocitrate/methylisocitrate lyase: IMCC21906_00845.
(5) Acetyl-CoA + Glyoxylate <=> (S)-Malate. (S)-Malate + CoA <=> Acetyl-CoA + H2O + Glyoxylate (R00472, EC 2.3.3.9). Catalysed by malate synthase: IMCC21906_00846.
(6) (S)-Malate <=> Oxaloacetate. Reaction R00342 (IMCC21906_02339), as in step 10 of reaction sequence 1.

## Reaction sequence 5
(1) beta-D-Glucose 6-phosphate => D-Glucono-1,5-lactone 6-phosphate. beta-D-Glucose 6-phosphate + NADP+ <=> D-Glucono-1,5-lactone 6-phosphate + NADPH + H+ (R02736, EC 1.1.1.363, 1.1.1.49). Catalysed by glucose-6-phosphate 1-dehydrogenase: IMCC21906_01535.
(2) D-Glucono-1,5-lactone 6-phosphate => 6-Phospho-D-gluconate. D-Glucono-1,5-lactone 6-phosphate + H2O <=> 6-Phospho-D-gluconate (R02035, EC 3.1.1.31). Catalysed by 6-phosphogluconolactonase: IMCC21906_01534.
(3) 6-Phospho-D-gluconate => 2-Dehydro-3-deoxy-6-phospho-D-gluconate. 6-Phospho-D-gluconate <=> 2-Dehydro-3-deoxy-6-phospho-D-gluconate + H2O (R02036, EC 4.2.1.12). Catalysed by phosphogluconate dehydratase: IMCC21906_01533.
(4) 2-Dehydro-3-deoxy-6-phospho-D-gluconate <=> D-Glyceraldehyde 3-phosphate + Pyruvate (R05605, EC 4.1.2.14). Catalysed by 2-dehydro-3-deoxyphosphogluconate aldolase / (4S)-4-hydroxy-2-oxoglutarate aldolase: IMCC21906_01532.

## Reaction sequence 6
(1) Glycine + Lipoylprotein <=> [Protein]-S8-aminomethyldihydrolipoyllysine + CO2 (R03425, EC 1.4.4.2). Catalysed by glycine cleavage system P protein (glycine dehydrogenase): IMCC21906_02445.
(2) [Protein]-S8-aminomethyldihydrolipoyllysine + Tetrahydrofolate <=> Dihydrolipoylprotein + 5,10-Methylenetetrahydrofolate + Ammonia (R04125, EC 2.1.2.10). Catalysed by glycine cleavage system T protein (aminomethyltransferase): IMCC21906_02148.
(3) Dihydrolipoylprotein => Lipoylprotein. Dihydrolipoylprotein + NAD+ <=> Lipoylprotein + NADH + H+ (R03815, EC 1.8.1.4). Catalysed by dihydrolipoyl dehydrogenase: IMCC21906_02214.
(4) From the substrate of step 2: Glycine + Tetrahydrofolate => Ammonia + 5,10-Methylenetetrahydrofolate. Glycine + Tetrahydrofolate + NAD+ <=> 5,10-Methylenetetrahydrofolate + Ammonia + CO2 + NADH + H+ (R01221, EC 1.4.1.27). Catalysed by glycine cleavage system P protein (glycine dehydrogenase): IMCC21906_02445; dihydrolipoyl dehydrogenase: IMCC21906_02214; glycine cleavage system T protein (aminomethyltransferase): IMCC21906_02148; glycine cleavage system H protein: IMCC21906_00790.

## Reaction sequence 7
(1) 3-Phospho-D-glycerate => 3-Phosphonooxypyruvate. 3-Phospho-D-glycerate + NAD+ <=> 3-Phosphonooxypyruvate + NADH + H+ (R01513, EC 1.1.1.95). Catalysed by D-3-phosphoglycerate dehydrogenase / 2-oxoglutarate reductase: IMCC21906_00775, IMCC21906_02136.
(2) 3-Phosphonooxypyruvate => O-Phospho-L-serine. O-Phospho-L-serine + 2-Oxoglutarate <=> 3-Phosphonooxypyruvate + L-Glutamate (R04173, EC 2.6.1.52). Catalysed by phosphoserine aminotransferase: IMCC21906_02401.
(3) O-Phospho-L-serine => L-Serine. O-Phospho-L-serine + H2O <=> L-Serine + Orthophosphate (R00582, EC 3.1.3.3). Catalysed by phosphoserine phosphatase: IMCC21906_03098; phosphoserine / homoserine phosphotransferase: IMCC21906_01978.

## Reaction sequence 8
(1) L-Serine => O-Acetyl-L-serine. L-Serine + Acetyl-CoA <=> O-Acetyl-L-serine + CoA (R00586, EC 2.3.1.30). Catalysed by serine O-acetyltransferase: IMCC21906_02846, IMCC21906_03223.
(2) O-Acetyl-L-serine + Hydrogen sulfide => L-Cysteine. O-Acetyl-L-serine + Hydrogen sulfide <=> L-Cysteine + Acetate (R00897, EC 2.5.1.47). Catalysed by cysteine synthase: IMCC21906_01469, IMCC21906_02078.

## Reaction sequence 9 (genes listed for only part of it)
(1) CO2 + D-Ribulose 1,5-bisphosphate => 3-Phospho-D-glycerate. Reaction R00024. No gene is listed for this step.
(2) 3-Phospho-D-glycerate <=> 3-Phospho-D-glyceroyl phosphate. Reaction R01512 (IMCC21906_00767), as in step 3 of reaction sequence 2.
(3) 3-Phospho-D-glyceroyl phosphate <=> D-Glyceraldehyde 3-phosphate. Reaction R01061 (IMCC21906_02055), as in step 2 of reaction sequence 2.
(4) D-Glyceraldehyde 3-phosphate <=> Glycerone phosphate. Reaction R01015 (IMCC21906_03126), as in step 1 of reaction sequence 2.
(5) D-Glyceraldehyde 3-phosphate + Glycerone phosphate <=> D-Fructose 1,6-bisphosphate. D-Fructose 1,6-bisphosphate <=> Glycerone phosphate + D-Glyceraldehyde 3-phosphate (R01068, EC 4.1.2.13). Catalysed by fructose-bisphosphate aldolase, class II: IMCC21906_00768.
(6) D-Fructose 1,6-bisphosphate => D-Fructose 6-phosphate. D-Fructose 1,6-bisphosphate + H2O <=> D-Fructose 6-phosphate + Orthophosphate (R00762, EC 3.1.3.11). Catalysed by fructose-1,6-bisphosphatase I: IMCC21906_00749.
(7) D-Fructose 6-phosphate + D-Glyceraldehyde 3-phosphate <=> D-Erythrose 4-phosphate + D-Xylulose 5-phosphate. Reaction R01067 (IMCC21906_00765), as in step 1 of reaction sequence 3.
(8) D-Erythrose 4-phosphate + Glycerone phosphate => Sedoheptulose 1,7-bisphosphate. Sedoheptulose 1,7-bisphosphate <=> Glycerone phosphate + D-Erythrose 4-phosphate (R01829, EC 4.1.2.13). Catalysed by fructose-bisphosphate aldolase, class II: IMCC21906_00768.
(9) From the product of step 7: D-Erythrose 4-phosphate + D-Fructose 6-phosphate <=> Sedoheptulose 7-phosphate + D-Glyceraldehyde 3-phosphate. Reaction R08575 (IMCC21906_01939), as in step 2 of reaction sequence 3.
(10) From the product of step 8: Sedoheptulose 1,7-bisphosphate => Sedoheptulose 7-phosphate. Reaction R01845. No gene is listed for this step.
(11) Sedoheptulose 7-phosphate + D-Glyceraldehyde 3-phosphate <=> D-Ribose 5-phosphate + D-Xylulose 5-phosphate. Reaction R01641 (IMCC21906_00765), as in step 3 of reaction sequence 3.
(12) D-Ribose 5-phosphate <=> D-Ribulose 5-phosphate. Reaction R01056 (IMCC21906_00779), as in step 5 of reaction sequence 3.
(13) From the product of step 11: D-Xylulose 5-phosphate <=> D-Ribulose 5-phosphate. Reaction R01529 (IMCC21906_01520), as in step 4 of reaction sequence 3.
(14) D-Ribulose 5-phosphate => D-Ribulose 1,5-bisphosphate. Reaction R01523. No gene is listed for this step.

## Reaction sequence 10 (genes listed for only part of it)
(1) beta-D-Glucose 6-phosphate => D-Glucono-1,5-lactone 6-phosphate. Reaction R02736 (IMCC21906_01535), as in step 1 of reaction sequence 5. Alternatively: beta-D-Glucose 6-phosphate + NAD+ <=> D-Glucono-1,5-lactone 6-phosphate + NADH + H+ (R10907, EC 1.1.1.363). Catalysed by glucose-6-phosphate 1-dehydrogenase: IMCC21906_01535.
(2) D-Glucono-1,5-lactone 6-phosphate => 6-Phospho-D-gluconate. Reaction R02035 (IMCC21906_01534), as in step 2 of reaction sequence 5.
(3) 6-Phospho-D-gluconate => D-Ribulose 5-phosphate. Reaction R01528 or R10221. No gene is listed for this step.
(4) D-Ribulose 5-phosphate <=> D-Xylulose 5-phosphate. Reaction R01529 (IMCC21906_01520), as in step 4 of reaction sequence 3.
(5) From the product of step 3: D-Ribulose 5-phosphate <=> D-Ribose 5-phosphate. Reaction R01056 (IMCC21906_00779), as in step 5 of reaction sequence 3.
(6) D-Ribose 5-phosphate + D-Xylulose 5-phosphate <=> Sedoheptulose 7-phosphate + D-Glyceraldehyde 3-phosphate. Reaction R01641 (IMCC21906_00765), as in step 3 of reaction sequence 3.
(7) Sedoheptulose 7-phosphate + D-Glyceraldehyde 3-phosphate <=> D-Erythrose 4-phosphate + D-Fructose 6-phosphate. Reaction R08575 (IMCC21906_01939), as in step 2 of reaction sequence 3.
(8) D-Erythrose 4-phosphate + D-Xylulose 5-phosphate <=> D-Fructose 6-phosphate + D-Glyceraldehyde 3-phosphate. Reaction R01067 (IMCC21906_00765), as in step 1 of reaction sequence 3.
(9) D-Fructose 6-phosphate <=> alpha-D-Glucose 6-phosphate. alpha-D-Glucose 6-phosphate <=> D-Fructose 6-phosphate (R13199, EC 5.3.1.9). Catalysed by glucose-6-phosphate isomerase: IMCC21906_00952.
(10) alpha-D-Glucose 6-phosphate <=> beta-D-Glucose 6-phosphate (R02739, EC 5.3.1.9). Catalysed by glucose-6-phosphate isomerase: IMCC21906_00952.

## Reaction sequence 11 (genes listed for only part of it)
(1) Acetyl-CoA <=> Pyruvate. 2 Reduced ferredoxin + Acetyl-CoA + CO2 + 2 H+ <=> 2 Oxidized ferredoxin + Pyruvate + CoA (R01196, EC 1.2.7.11). Catalysed by 2-oxoglutarate/2-oxoacid ferredoxin oxidoreductase subunit alpha: IMCC21906_01459; 2-oxoglutarate/2-oxoacid ferredoxin oxidoreductase subunit beta: IMCC21906_01460.
(2) Pyruvate => Phosphoenolpyruvate. ATP + Pyruvate + H2O <=> AMP + Phosphoenolpyruvate + Orthophosphate (R00199, EC 2.7.9.2). Catalysed by pyruvate, water dikinase: IMCC21906_01986.
(3) Phosphoenolpyruvate => Oxaloacetate. Reaction R00345. No gene is listed for this step.
  Alternative to steps 2-3: Pyruvate => Oxaloacetate. ATP + Pyruvate + HCO3- <=> ADP + Orthophosphate + Oxaloacetate (R00344, EC 6.4.1.1). Catalysed by pyruvate carboxylase subunit A: IMCC21906_01785; pyruvate carboxylase subunit B: IMCC21906_01786.
(4) Oxaloacetate <=> (S)-Malate. Reaction R00342 (IMCC21906_02339), as in step 10 of reaction sequence 1.
(5) (S)-Malate <=> Fumarate. Reaction R01082 (IMCC21906_01279, IMCC21906_02353), as in step 9 of reaction sequence 1.
(6) Fumarate <=> Succinate. Reaction R02164 (IMCC21906_02218, IMCC21906_02217, IMCC21906_02220, IMCC21906_02219), as in step 8 of reaction sequence 1.
(7) Succinate <=> Succinyl-CoA. Reaction R00405 (IMCC21906_02212, IMCC21906_02213), as in step 7 of reaction sequence 1.
(8) Succinyl-CoA <=> 2-Oxoglutarate. Reaction R01197 (IMCC21906_01459, IMCC21906_01460), as in the alternative to steps 4-5 of reaction sequence 1.
(9) 2-Oxoglutarate <=> Isocitrate. Reaction R00267 (IMCC21906_01996), as in step 3 of reaction sequence 1.
(10) Isocitrate => cis-Aconitate. Reaction R01900 (IMCC21906_01676, IMCC21906_02279), as in step 2 of reaction sequence 1.
(11) cis-Aconitate => Citrate. Reaction R01325 (IMCC21906_01676, IMCC21906_02279), as in step 2 of reaction sequence 1.
(12) Citrate => (3S)-Citryl-CoA. Reaction R01322. No gene is listed for this step.
(13) (3S)-Citryl-CoA => Oxaloacetate + Acetyl-CoA. Reaction R00354. No gene is listed for this step.

## Reaction sequence 12 (genes listed for only part of it)
(1) D-Ribulose 1,5-bisphosphate => 2-Phosphoglycolate + 3-Phospho-D-glycerate. Reaction R03140. No gene is listed for this step.
(2) 2-Phosphoglycolate => Glycolate. Reaction R01334. No gene is listed for this step.
(3) Glycolate + Oxygen => Glyoxylate + Hydrogen peroxide. Reaction R00475. No gene is listed for this step.
(4) Hydrogen peroxide => Oxygen. Reaction R00009. No gene is listed for this step.
(5) From the product of step 3: Glyoxylate + L-Glutamate => 2-Oxoglutarate + Glycine. Glycine + 2-Oxoglutarate <=> Glyoxylate + L-Glutamate (R00372, EC 2.6.1.44). Catalysed by alanine-glyoxylate transaminase / serine-glyoxylate transaminase / serine-pyruvate transaminase: IMCC21906_02408.
  Alternative to step 5: Glyoxylate => Glycine. L-Alanine + Glyoxylate <=> Pyruvate + Glycine (R00369, EC 2.6.1.44). Catalysed by alanine-glyoxylate transaminase / serine-glyoxylate transaminase / serine-pyruvate transaminase: IMCC21906_02408.
(6) Glycine => L-Serine. 5,10-Methylenetetrahydrofolate + Glycine + H2O <=> Tetrahydrofolate + L-Serine (R00945, EC 2.1.2.1). Catalysed by glycine hydroxymethyltransferase: IMCC21906_00704.
(7) L-Serine + Glyoxylate <=> Hydroxypyruvate + Glycine (R00588, EC 2.6.1.45). Catalysed by alanine-glyoxylate transaminase / serine-glyoxylate transaminase / serine-pyruvate transaminase: IMCC21906_02408.
(8) Hydroxypyruvate => D-Glycerate. Reaction R01388 or R01392. No gene is listed for this step.
(9) D-Glycerate => 3-Phospho-D-glycerate. ATP + D-Glycerate <=> ADP + 3-Phospho-D-glycerate (R01514, EC 2.7.1.31). Catalysed by D-glycerate 3-kinase: IMCC21906_00855.
(10) From the product of step 7: Glycine => Ammonia. Reaction R01221 (IMCC21906_02445, IMCC21906_02214, IMCC21906_02148, IMCC21906_00790), as in step 4 of reaction sequence 6.

## Reaction sequence 13 (genes listed for only part of it)
(1) Propanoyl-CoA => (S)-Methylmalonyl-CoA. Reaction R01859. No gene is listed for this step.
(2) (S)-Methylmalonyl-CoA => (R)-Methylmalonyl-CoA. (R)-Methylmalonyl-CoA <=> (S)-Methylmalonyl-CoA (R02765, EC 5.1.99.1). Catalysed by methylmalonyl-CoA/ethylmalonyl-CoA epimerase: IMCC21906_02734.
(3) (R)-Methylmalonyl-CoA <=> Succinyl-CoA (R00833, EC 5.4.99.2). Catalysed by methylmalonyl-CoA mutase: IMCC21906_01980.

## Further reactions
  Acetyl-CoA => Malonyl-CoA. ATP + Acetyl-CoA + HCO3- <=> ADP + Orthophosphate + Malonyl-CoA (R00742, EC 6.4.1.2). Catalysed by acetyl-CoA carboxylase, biotin carboxylase subunit: IMCC21906_01323; acetyl-CoA carboxylase carboxyl transferase subunit alpha: IMCC21906_02627; acetyl-CoA carboxylase carboxyl transferase subunit beta: IMCC21906_02298; acetyl-CoA carboxylase biotin carboxyl carrier protein: IMCC21906_01324.
  3-Hydroxypropionyl-CoA => Propenoyl-CoA. 3-Hydroxypropionyl-CoA <=> Propenoyl-CoA + H2O (R03045, EC 4.2.1.17). Catalysed by 3-hydroxyacyl-CoA dehydrogenase / enoyl-CoA hydratase / 3-hydroxybutyryl-CoA epimerase: IMCC21906_01386; 3-hydroxyacyl-CoA dehydrogenase / enoyl-CoA hydratase / 3-hydroxybutyryl-CoA epimerase / enoyl-CoA isomerase: IMCC21906_02146.
  Crotonoyl-CoA <=> (S)-3-Hydroxybutanoyl-CoA. (S)-3-Hydroxybutanoyl-CoA <=> Crotonoyl-CoA + H2O (R03026, EC 4.2.1.17). Catalysed by 3-hydroxyacyl-CoA dehydrogenase / enoyl-CoA hydratase / 3-hydroxybutyryl-CoA epimerase: IMCC21906_01386; 3-hydroxyacyl-CoA dehydrogenase / enoyl-CoA hydratase / 3-hydroxybutyryl-CoA epimerase / enoyl-CoA isomerase: IMCC21906_02146.
  (S)-3-Hydroxybutanoyl-CoA <=> Acetoacetyl-CoA. (S)-3-Hydroxybutanoyl-CoA + NAD+ <=> Acetoacetyl-CoA + NADH + H+ (R01975, EC 1.1.1.35). Catalysed by 3-hydroxyacyl-CoA dehydrogenase / enoyl-CoA hydratase / 3-hydroxybutyryl-CoA epimerase: IMCC21906_01386; 3-hydroxyacyl-CoA dehydrogenase / enoyl-CoA hydratase / 3-hydroxybutyryl-CoA epimerase / enoyl-CoA isomerase: IMCC21906_02146.
  Acetoacetyl-CoA <=> Acetyl-CoA. 2 Acetyl-CoA <=> CoA + Acetoacetyl-CoA (R00238, EC 2.3.1.9). Catalysed by acetyl-CoA C-acetyltransferase: IMCC21906_01015, IMCC21906_01379, IMCC21906_01560, IMCC21906_02723, IMCC21906_02729.
  (2S)-Ethylmalonyl-CoA <=> (2R)-Ethylmalonyl-CoA (R09979, EC 5.1.99.1). Catalysed by methylmalonyl-CoA/ethylmalonyl-CoA epimerase: IMCC21906_02734.
  alpha-D-Glucose => alpha-D-Glucose 6-phosphate. ATP + alpha-D-Glucose <=> ADP + alpha-D-Glucose 6-phosphate (R01786, EC 2.7.1.2). Catalysed by glucokinase: IMCC21906_03036.
  Acetate => Acetyl-CoA. ATP + Acetate + CoA <=> AMP + Diphosphate + Acetyl-CoA (R00235, EC 6.2.1.1). Catalysed by acetyl-CoA synthetase: IMCC21906_00859.
  10-Formyltetrahydrofolate => 5,10-Methenyltetrahydrofolate. 5,10-Methenyltetrahydrofolate + H2O <=> 10-Formyltetrahydrofolate + H+ (R01655, EC 3.5.4.9). Catalysed by methylenetetrahydrofolate dehydrogenase (NADP+) / methenyltetrahydrofolate cyclohydrolase: IMCC21906_02264.
  5,10-Methenyltetrahydrofolate => 5,10-Methylenetetrahydrofolate. 5,10-Methylenetetrahydrofolate + NADP+ <=> 5,10-Methenyltetrahydrofolate + NADPH (R01220, EC 1.5.1.5). Catalysed by methylenetetrahydrofolate dehydrogenase (NADP+) / methenyltetrahydrofolate cyclohydrolase: IMCC21906_02264.
  5,10-Methylenetetrahydrofolate => 5-Methyltetrahydrofolate. 5-Methyltetrahydrofolate + NAD+ <=> 5,10-Methylenetetrahydrofolate + NADH + H+ (R07168, EC 1.5.1.54). Catalysed by methylenetetrahydrofolate reductase (NADH): IMCC21906_00760.
  2-Dehydro-3-deoxy-D-gluconate => 2-Dehydro-3-deoxy-6-phospho-D-gluconate. ATP + 2-Dehydro-3-deoxy-D-gluconate <=> ADP + 2-Dehydro-3-deoxy-6-phospho-D-gluconate (R01541, EC 2.7.1.45). Catalysed by 2-dehydro-3-deoxygluconokinase: IMCC21906_01608.
  Oxaloacetate => Phosphoenolpyruvate. ATP + Oxaloacetate <=> ADP + Phosphoenolpyruvate + CO2 (R00341, EC 4.1.1.49). Catalysed by phosphoenolpyruvate carboxykinase (ATP): IMCC21906_00582.
  (S)-Malate <=> Pyruvate + CO2. (S)-Malate + NADP+ <=> Pyruvate + CO2 + NADPH + H+ (R00216, EC 1.1.1.40). Catalysed by malate dehydrogenase (oxaloacetate-decarboxylating)(NADP+): IMCC21906_00660.
  D-Ribose 5-phosphate <=> 5-Phospho-alpha-D-ribose 1-diphosphate. ATP + D-Ribose 5-phosphate <=> AMP + 5-Phospho-alpha-D-ribose 1-diphosphate (R01049, EC 2.7.6.1). Catalysed by ribose-phosphate pyrophosphokinase: IMCC21906_03159.
  (Z)-But-2-ene-1,2,3-tricarboxylate <=> (2S,3R)-3-Hydroxybutane-1,2,3-tricarboxylate. (2S,3R)-3-Hydroxybutane-1,2,3-tricarboxylate <=> (Z)-But-2-ene-1,2,3-tricarboxylate + H2O (R04425, EC 4.2.1.99). Catalysed by aconitate hydratase 2 / 2-methylisocitrate dehydratase: IMCC21906_02279; aconitate hydratase A / 2-methylisocitrate dehydratase: IMCC21906_01676.
  Pyruvate => Acetyl-CoA. Pyruvate + CoA + NAD+ <=> Acetyl-CoA + CO2 + NADH + H+ (R00209, EC 1.2.1.104). Catalysed by pyruvate dehydrogenase E1 component: IMCC21906_02680; dihydrolipoyl dehydrogenase: IMCC21906_02214; pyruvate dehydrogenase E2 component (dihydrolipoyllysine-residue acetyltransferase): IMCC21906_02679.
  Crotonoyl-CoA => Butanoyl-CoA. Butanoyl-CoA + NAD+ <=> Crotonoyl-CoA + NADH + H+ (R01171, EC 1.3.1.44). Catalysed by enoyl-[acyl-carrier protein] reductase / trans-2-enoyl-CoA reductase (NAD+): IMCC21906_01538.
  2-Oxoglutarate => Succinyl-CoA. 2-Oxoglutarate + CoA + NAD+ <=> Succinyl-CoA + CO2 + NADH + H+ (R08549, EC 1.2.1.105). Catalysed by 2-oxoglutarate dehydrogenase E1 component: IMCC21906_02216; dihydrolipoyl dehydrogenase: IMCC21906_02214; 2-oxoglutarate dehydrogenase E2 component (dihydrolipoamide succinyltransferase): IMCC21906_02215.
  alpha-D-Glucose 6-phosphate <=> beta-D-Fructose 6-phosphate (R02740, EC 5.3.1.9). Catalysed by glucose-6-phosphate isomerase: IMCC21906_00952.
  L-Serine => Ammonia + Pyruvate. L-Serine <=> Pyruvate + Ammonia (R00220, EC 4.3.1.19). Catalysed by threonine dehydratase: IMCC21906_00780.
  Formaldehyde => Formate. S-Formylglutathione + H2O <=> Formate + Glutathione (R00527, EC 3.1.2.12). Catalysed by S-formylglutathione hydrolase: IMCC21906_01531.
  Formaldehyde => Formate. S-(Hydroxymethyl)glutathione + NAD+ <=> S-Formylglutathione + NADH + H+ (R06983, EC 1.1.1.284). Catalysed by S-(hydroxymethyl)glutathione dehydrogenase / alcohol dehydrogenase: IMCC21906_01885.
  Formamide => Formate + Ammonia. Formamide + H2O <=> Formate + Ammonia (R00524, EC 3.5.1.49). Catalysed by formamidase: IMCC21906_00107.

The pathway described above: Carbon metabolism - Spongiibacter sp. IMCC21906
KEGG pathway spoi01200
Class: Pathway map

Carbon metabolism is the most basic aspect of life. This map presents an overall view of central carbon metabolism, where the number of carbons is shown for each compound denoted by a circle, excluding a cofactor (CoA, CoM, THF, or THMPT) that is replaced by an asterisk. The map contains carbon utilization pathways of glycolysis (map00010), pentose phosphate pathway (map00030), and citrate cycle (map00020), and six known carbon fixation pathways (map00710 and map00720) as well as some pathways of methane metabolism (map00680). The six carbon fixation pathways are: (1) reductive pentose phosphate cycle (Calvin cycle) in plants and cyanobacteria that perform oxygenic photosynthesis, (2) reductive citrate cycle in photosynthetic green sulfur bacteria and some chemolithoautotrophs, (3) 3-hydroxypropionate bi-cycle in photosynthetic green nonsulfur bacteria, two variants of 4-hydroxybutyrate pathways in Crenarchaeota called (4) hydroxypropionate-hydroxybutyrate cycle and (5) dicarboxylate-hydroxybutyrate cycle, and (6) reductive acetyl-CoA pathway in methanogenic bacteria.

## Modules complete in this genome
  Serine biosynthesis, glycerate-3P => serine (M00020)
  Cysteine biosynthesis, serine => cysteine (M00021)
  Citrate cycle, first carbon oxidation, oxaloacetate => 2-oxoglutarate (M00010)
  Citrate cycle, second carbon oxidation, 2-oxoglutarate => oxaloacetate (M00011)
  Glyoxylate cycle (M00012)
  Glycolysis, core module involving three-carbon compounds (M00002)
  PRPP biosynthesis, ribose-5P => PRPP (M00005)
  Pentose phosphate pathway, non-oxidative phase, fructose-6P => ribose-5P (M00007)
  Entner-Doudoroff pathway, glucose-6P => glyceraldehyde-3P + pyruvate (M00008)
  Citrate cycle (TCA cycle, Krebs cycle) (M00009)
  Glycine cleavage system (M00621)
  Pyruvate oxidation, pyruvate => acetyl-CoA (M00307)
